Pathway: Metabolic pathways - Trichodesmium erythraeum (part 2 of 7)
KEGG pathway ter01100
Organism: Trichodesmium erythraeum (Prokaryotes > Bacteria > Cyanobacteriota > Trichodesmium)
Projected from a reference pathway through KEGG orthologs, so not all of it need apply to this organism.

Phylloquinone biosynthesis, chorismate (+ phytyl-PP) => phylloquinol (module M00932, complete in this genome):
3) 2-Succinyl-5-enolpyruvyl-6-hydroxy-3-cyclohexene-1-carboxylate <=> (1R,6R)-6-Hydroxy-2-succinylcyclohexa-2,4-diene-1-carboxylate. 2-Succinyl-5-enolpyruvyl-6-hydroxy-3-cyclohexene-1-carboxylate <=> (1R,6R)-6-Hydroxy-2-succinylcyclohexa-2,4-diene-1-carboxylate + Pyruvate (R08166, EC 4.2.99.20). Catalysed by 2-succinyl-6-hydroxy-2,4-cyclohexadiene-1-carboxylate synthase: Tery_4069.
4) (1R,6R)-6-Hydroxy-2-succinylcyclohexa-2,4-diene-1-carboxylate <=> 2-Succinylbenzoate. 2-Succinylbenzoate + H2O <=> (1R,6R)-6-Hydroxy-2-succinylcyclohexa-2,4-diene-1-carboxylate (R04031, EC 4.2.1.113). Catalysed by o-succinylbenzoate synthase: Tery_4068.
5) 2-Succinylbenzoate <=> 2-Succinylbenzoyl-CoA. ATP + 2-Succinylbenzoate + CoA <=> AMP + Diphosphate + 2-Succinylbenzoyl-CoA (R04030, EC 6.2.1.26). Catalysed by o-succinylbenzoate---CoA ligase: Tery_4067.
6) 2-Succinylbenzoyl-CoA <=> 1,4-Dihydroxy-2-naphthoyl-CoA. 2-Succinylbenzoyl-CoA <=> 1,4-Dihydroxy-2-naphthoyl-CoA + H2O (R07263, EC 4.1.3.36). Catalysed by naphthoate synthase: Tery_4088.
7) 1,4-Dihydroxy-2-naphthoyl-CoA <=> 1,4-Dihydroxy-2-naphthoate. 1,4-Dihydroxy-2-naphthoyl-CoA + H2O <=> 1,4-Dihydroxy-2-naphthoate + CoA (R07262, EC 3.1.2.28). Catalysed by 1,4-dihydroxy-2-naphthoyl-CoA hydrolase: Tery_4064.
8) 1,4-Dihydroxy-2-naphthoate <=> 2-Carboxy-1,4-naphthoquinone. Reaction R12254. No gene is listed for this step.
9) 2-Carboxy-1,4-naphthoquinone + Phytyl diphosphate <=> 2-Phytyl-1,4-naphthoquinone. Phytyl diphosphate + 2-Carboxy-1,4-naphthoquinone <=> 2-Phytyl-1,4-naphthoquinone + Diphosphate + CO2 (R12255, EC 2.5.1.130). Catalysed by 2-carboxy-1,4-naphthoquinone phytyltransferase: Tery_4071.
10) 2-Phytyl-1,4-naphthoquinone <=> Demethylphylloquinol. 2-Phytyl-1,4-naphthoquinone + NADPH + H+ <=> Demethylphylloquinol + NADP+ (R11061, EC 1.6.5.12). Catalysed by demethylphylloquinone reductase: Tery_3661, Tery_4096.
11) Demethylphylloquinol <=> Phylloquinol. Demethylphylloquinol + S-Adenosyl-L-methionine <=> Phylloquinol + S-Adenosyl-L-homocysteine (R04994, EC 2.1.1.329). Catalysed by demethylphylloquinol methyltransferase: Tery_3972.

C5 isoprenoid biosynthesis, non-mevalonate pathway (module M00096, complete in this genome):
1) D-Glyceraldehyde 3-phosphate + Pyruvate <=> 1-Deoxy-D-xylulose 5-phosphate. Pyruvate + D-Glyceraldehyde 3-phosphate <=> 1-Deoxy-D-xylulose 5-phosphate + CO2 (R05636, EC 2.2.1.7). Catalysed by 1-deoxy-D-xylulose-5-phosphate synthase: Tery_3042.
2) 1-Deoxy-D-xylulose 5-phosphate <=> 2-C-Methyl-D-erythritol 4-phosphate. 2-C-Methyl-D-erythritol 4-phosphate + NADP+ <=> 1-Deoxy-D-xylulose 5-phosphate + NADPH + H+ (R05688, EC 1.1.1.267). Catalysed by 1-deoxy-D-xylulose-5-phosphate reductoisomerase: Tery_0416.
3) 2-C-Methyl-D-erythritol 4-phosphate <=> 4-(Cytidine 5'-diphospho)-2-C-methyl-D-erythritol. 2-C-Methyl-D-erythritol 4-phosphate + CTP <=> 4-(Cytidine 5'-diphospho)-2-C-methyl-D-erythritol + Diphosphate (R05633, EC 2.7.7.60). Catalysed by 2-C-methyl-D-erythritol 4-phosphate cytidylyltransferase: Tery_0609.
4) 4-(Cytidine 5'-diphospho)-2-C-methyl-D-erythritol <=> 2-Phospho-4-(cytidine 5'-diphospho)-2-C-methyl-D-erythritol. 4-(Cytidine 5'-diphospho)-2-C-methyl-D-erythritol + ATP <=> 2-Phospho-4-(cytidine 5'-diphospho)-2-C-methyl-D-erythritol + ADP (R05634, EC 2.7.1.148). Catalysed by 4-diphosphocytidyl-2-C-methyl-D-erythritol kinase: Tery_4700.
5) 2-Phospho-4-(cytidine 5'-diphospho)-2-C-methyl-D-erythritol <=> 2-C-Methyl-D-erythritol 2,4-cyclodiphosphate. 2-Phospho-4-(cytidine 5'-diphospho)-2-C-methyl-D-erythritol <=> 2-C-Methyl-D-erythritol 2,4-cyclodiphosphate + CMP (R05637, EC 4.6.1.12). Catalysed by 2-C-methyl-D-erythritol 2,4-cyclodiphosphate synthase: Tery_4716.
6) 2-C-Methyl-D-erythritol 2,4-cyclodiphosphate <=> 1-Hydroxy-2-methyl-2-butenyl 4-diphosphate. 2-C-Methyl-D-erythritol 2,4-cyclodiphosphate + 2 Reduced ferredoxin <=> 1-Hydroxy-2-methyl-2-butenyl 4-diphosphate + H2O + 2 Oxidized ferredoxin (R08689, EC 1.17.7.1). Catalysed by (E)-4-hydroxy-3-methylbut-2-enyl-diphosphate synthase: Tery_4522. Alternatively: 1-Hydroxy-2-methyl-2-butenyl 4-diphosphate + H2O + Oxidized flavodoxin <=> 2-C-Methyl-D-erythritol 2,4-cyclodiphosphate + Reduced flavodoxin (R10859, EC 1.17.7.3). Catalysed by (E)-4-hydroxy-3-methylbut-2-enyl-diphosphate synthase: Tery_4522.
7) 1-Hydroxy-2-methyl-2-butenyl 4-diphosphate <=> Isopentenyl diphosphate. 1-Hydroxy-2-methyl-2-butenyl 4-diphosphate + 2 Reduced ferredoxin + 2 H+ <=> Isopentenyl diphosphate + 2 Oxidized ferredoxin + H2O (R05884, EC 1.17.7.4). Catalysed by 4-hydroxy-3-methylbut-2-en-1-yl diphosphate reductase: Tery_4479.
8) Isopentenyl diphosphate <=> Dimethylallyl diphosphate (R01123, EC 5.3.3.2). Catalysed by isopentenyl-diphosphate Delta-isomerase: Tery_1589.

Lysine biosynthesis, DAP aminotransferase pathway, aspartate => lysine (module M00527, complete in this genome):
1) L-Aspartate <=> 4-Phospho-L-aspartate. ATP + L-Aspartate <=> ADP + 4-Phospho-L-aspartate (R00480, EC 2.7.2.4). Catalysed by aspartate kinase: Tery_0087.
2) 4-Phospho-L-aspartate <=> L-Aspartate 4-semialdehyde. L-Aspartate 4-semialdehyde + Orthophosphate + NADP+ <=> 4-Phospho-L-aspartate + NADPH + H+ (R02291, EC 1.2.1.11). Catalysed by aspartate-semialdehyde dehydrogenase: Tery_0587.
3) L-Aspartate 4-semialdehyde <=> (2S,4S)-4-Hydroxy-2,3,4,5-tetrahydrodipicolinate. L-Aspartate 4-semialdehyde + Pyruvate <=> (2S,4S)-4-Hydroxy-2,3,4,5-tetrahydrodipicolinate + H2O (R10147, EC 4.3.3.7). Catalysed by 4-hydroxy-tetrahydrodipicolinate synthase: Tery_0588.
4) (2S,4S)-4-Hydroxy-2,3,4,5-tetrahydrodipicolinate <=> 2,3,4,5-Tetrahydrodipicolinate. 2,3,4,5-Tetrahydrodipicolinate + NAD+ + H2O <=> (2S,4S)-4-Hydroxy-2,3,4,5-tetrahydrodipicolinate + NADH + H+ (R04198, EC 1.17.1.8). Catalysed by 4-hydroxy-tetrahydrodipicolinate reductase: Tery_3623. Alternatively: 2,3,4,5-Tetrahydrodipicolinate + NADP+ + H2O <=> (2S,4S)-4-Hydroxy-2,3,4,5-tetrahydrodipicolinate + NADPH + H+ (R04199, EC 1.17.1.8). Catalysed by 4-hydroxy-tetrahydrodipicolinate reductase: Tery_3623.
5) 2,3,4,5-Tetrahydrodipicolinate <=> LL-2,6-Diaminoheptanedioate. LL-2,6-Diaminoheptanedioate + 2-Oxoglutarate <=> 2,3,4,5-Tetrahydrodipicolinate + L-Glutamate + H2O (R07613, EC 2.6.1.83). Catalysed by LL-diaminopimelate aminotransferase: Tery_0487, Tery_1023, Tery_3293.
6) LL-2,6-Diaminoheptanedioate <=> meso-2,6-Diaminoheptanedioate (R02735, EC 5.1.1.7). Catalysed by diaminopimelate epimerase: Tery_1173.
7) meso-2,6-Diaminoheptanedioate <=> L-Lysine. meso-2,6-Diaminoheptanedioate <=> L-Lysine + CO2 (R00451, EC 4.1.1.20). Catalysed by diaminopimelate decarboxylase: Tery_2435.

Citrate cycle, first carbon oxidation, oxaloacetate => 2-oxoglutarate (module M00010, complete in this genome):
1) Oxaloacetate + Acetyl-CoA <=> Citrate. Citrate + CoA <=> Acetyl-CoA + H2O + Oxaloacetate (R00351, EC 2.3.3.1, 2.3.3.5). Catalysed by citrate synthase: Tery_1580.
2) Citrate <=> Isocitrate. Citrate <=> cis-Aconitate + H2O (R01325, EC 4.2.1.3). Catalysed by aconitate hydratase 2 / 2-methylisocitrate dehydratase: Tery_0664. Then: Isocitrate <=> cis-Aconitate + H2O (R01900, EC 4.2.1.3). Catalysed by aconitate hydratase 2 / 2-methylisocitrate dehydratase: Tery_0664. Alternatively: Citrate <=> Isocitrate (R01324, EC 4.2.1.3). Catalysed by aconitate hydratase 2 / 2-methylisocitrate dehydratase: Tery_0664.
3) Isocitrate <=> 2-Oxoglutarate. Isocitrate + NADP+ <=> Oxalosuccinate + NADPH + H+ (R01899, EC 1.1.1.42). Catalysed by isocitrate dehydrogenase: Tery_0071. Then: Oxalosuccinate <=> 2-Oxoglutarate + CO2 (R00268, EC 1.1.1.42). Catalysed by isocitrate dehydrogenase: Tery_0071. Alternatively: Isocitrate + NADP+ <=> 2-Oxoglutarate + CO2 + NADPH + H+ (R00267, EC 1.1.1.42). Catalysed by isocitrate dehydrogenase: Tery_0071.

Glycolysis, core module involving three-carbon compounds (module M00002, complete in this genome):
1) Glycerone phosphate <=> D-Glyceraldehyde 3-phosphate. Reaction R01015 (Tery_1380), as in step 4 of module M00165.
2) D-Glyceraldehyde 3-phosphate <=> 3-Phospho-D-glyceroyl phosphate. Reaction R01061 (Tery_2881, Tery_4030), as in step 3 of module M00165. Alternatively: Reaction R01063 (Tery_4030), as in step 3 of module M00165.
3) 3-Phospho-D-glyceroyl phosphate <=> 3-Phospho-D-glycerate. Reaction R01512 (Tery_3376), as in step 2 of module M00165.
4) 3-Phospho-D-glycerate <=> 2-Phospho-D-glycerate. 2-Phospho-D-glycerate <=> 3-Phospho-D-glycerate (R01518, EC 5.4.2.12). Catalysed by 2,3-bisphosphoglycerate-independent phosphoglycerate mutase: Tery_1011.
5) 2-Phospho-D-glycerate <=> Phosphoenolpyruvate. 2-Phospho-D-glycerate <=> Phosphoenolpyruvate + H2O (R00658, EC 4.2.1.11). Catalysed by enolase 1/2/3: Tery_2793.
6) Phosphoenolpyruvate <=> Pyruvate. ATP + Pyruvate <=> ADP + Phosphoenolpyruvate (R00200, EC 2.7.1.40). Catalysed by pyruvate kinase: Tery_2926.

UDP-MurNAc biosynthesis, Fru-6P => UDP-MurNAc (module M00995, complete in this genome):
1) D-Fructose 6-phosphate <=> D-Glucosamine 6-phosphate. L-Glutamine + D-Fructose 6-phosphate <=> L-Glutamate + D-Glucosamine 6-phosphate (R00768, EC 2.6.1.16). Catalysed by glutamine---fructose-6-phosphate transaminase (isomerizing): Tery_0455.
2) D-Glucosamine 6-phosphate <=> alpha-D-Glucosamine 1-phosphate. alpha-D-Glucosamine 1-phosphate <=> D-Glucosamine 6-phosphate (R02060, EC 5.4.2.10). Catalysed by phosphoglucosamine mutase: Tery_1095.
3) alpha-D-Glucosamine 1-phosphate <=> N-Acetyl-alpha-D-glucosamine 1-phosphate. Acetyl-CoA + alpha-D-Glucosamine 1-phosphate <=> CoA + N-Acetyl-alpha-D-glucosamine 1-phosphate (R05332, EC 2.3.1.157). Catalysed by bifunctional UDP-N-acetylglucosamine pyrophosphorylase / glucosamine-1-phosphate N-acetyltransferase: Tery_0560.
4) N-Acetyl-alpha-D-glucosamine 1-phosphate <=> UDP-N-acetyl-alpha-D-glucosamine. UTP + N-Acetyl-alpha-D-glucosamine 1-phosphate <=> Diphosphate + UDP-N-acetyl-alpha-D-glucosamine (R00416, EC 2.7.7.23). Catalysed by bifunctional UDP-N-acetylglucosamine pyrophosphorylase / glucosamine-1-phosphate N-acetyltransferase: Tery_0560.
5) UDP-N-acetyl-alpha-D-glucosamine <=> UDP-N-acetyl-3-(1-carboxyvinyl)-D-glucosamine. Phosphoenolpyruvate + UDP-N-acetyl-alpha-D-glucosamine <=> UDP-N-acetyl-3-(1-carboxyvinyl)-D-glucosamine + Orthophosphate (R00660, EC 2.5.1.7). Catalysed by UDP-N-acetylglucosamine 1-carboxyvinyltransferase: Tery_3177.
6) UDP-N-acetyl-3-(1-carboxyvinyl)-D-glucosamine <=> UDP-N-acetylmuramate. UDP-N-acetylmuramate + NAD+ <=> UDP-N-acetyl-3-(1-carboxyvinyl)-D-glucosamine + NADH + H+ (R03191, EC 1.3.1.98). Catalysed by UDP-N-acetylmuramate dehydrogenase: Tery_4028. Alternatively: UDP-N-acetylmuramate + NADP+ <=> UDP-N-acetyl-3-(1-carboxyvinyl)-D-glucosamine + NADPH + H+ (R03192, EC 1.3.1.98). Catalysed by UDP-N-acetylmuramate dehydrogenase: Tery_4028.

Tryptophan biosynthesis, chorismate => tryptophan (module M00023, complete in this genome):
1) Chorismate <=> Anthranilate. Chorismate + Ammonia <=> Anthranilate + Pyruvate + H2O (R00985, EC 4.1.3.27). Catalysed by anthranilate synthase component I: Tery_3792; anthranilate synthase component II: Tery_5029. Alternatively: Chorismate + L-Glutamine <=> Anthranilate + Pyruvate + L-Glutamate (R00986, EC 4.1.3.27). Catalysed by anthranilate synthase component I: Tery_3792; anthranilate synthase component II: Tery_5029.
2) Anthranilate <=> N-(5-Phospho-D-ribosyl)anthranilate. N-(5-Phospho-D-ribosyl)anthranilate + Diphosphate <=> Anthranilate + 5-Phospho-alpha-D-ribose 1-diphosphate (R01073, EC 2.4.2.18). Catalysed by anthranilate phosphoribosyltransferase: Tery_2308.
3) N-(5-Phospho-D-ribosyl)anthranilate <=> 1-(2-Carboxyphenylamino)-1-deoxy-D-ribulose 5-phosphate (R03509, EC 5.3.1.24). Catalysed by phosphoribosylanthranilate isomerase: Tery_3920.
4) 1-(2-Carboxyphenylamino)-1-deoxy-D-ribulose 5-phosphate <=> Indoleglycerol phosphate. 1-(2-Carboxyphenylamino)-1-deoxy-D-ribulose 5-phosphate <=> Indoleglycerol phosphate + CO2 + H2O (R03508, EC 4.1.1.48). Catalysed by indole-3-glycerol phosphate synthase: Tery_3169.
5) Indoleglycerol phosphate <=> L-Tryptophan. L-Serine + Indoleglycerol phosphate <=> L-Tryptophan + D-Glyceraldehyde 3-phosphate + H2O (R02722, EC 4.2.1.20). Catalysed by tryptophan synthase alpha chain: Tery_4493; tryptophan synthase beta chain: Tery_0581.

Threonine biosynthesis, aspartate => homoserine => threonine (module M00018, complete in this genome):
1) L-Aspartate <=> 4-Phospho-L-aspartate. Reaction R00480 (Tery_0087), as in step 1 of module M00527.
2) 4-Phospho-L-aspartate <=> L-Aspartate 4-semialdehyde. Reaction R02291 (Tery_0587), as in step 2 of module M00527.
3) L-Aspartate 4-semialdehyde <=> L-Homoserine. L-Homoserine + NAD+ <=> L-Aspartate 4-semialdehyde + NADH + H+ (R01773, EC 1.1.1.3). Catalysed by homoserine dehydrogenase: Tery_4567. Alternatively: L-Homoserine + NADP+ <=> L-Aspartate 4-semialdehyde + NADPH + H+ (R01775, EC 1.1.1.3). Catalysed by homoserine dehydrogenase: Tery_4567.
4) L-Homoserine <=> O-Phospho-L-homoserine. ATP + L-Homoserine <=> ADP + O-Phospho-L-homoserine (R01771, EC 2.7.1.39). Catalysed by homoserine kinase: Tery_1018.
5) O-Phospho-L-homoserine <=> L-Threonine. O-Phospho-L-homoserine + H2O <=> L-Threonine + Orthophosphate (R01466, EC 4.2.3.1). Catalysed by threonine synthase: Tery_0140, Tery_4348.

Ornithine-ammonia cycle (module M00978, complete in this genome):
1) Ammonia <=> L-Glutamine. ATP + L-Glutamate + Ammonia <=> ADP + Orthophosphate + L-Glutamine (R00253, EC 6.3.1.2). Catalysed by glutamine synthetase: Tery_3834, Tery_4681.
2) L-Glutamine <=> Carbamoyl phosphate. 2 ATP + L-Glutamine + HCO3- + H2O <=> 2 ADP + Orthophosphate + L-Glutamate + Carbamoyl phosphate (R00575, EC 6.3.5.5). Catalysed by carbamoyl-phosphate synthase large subunit: Tery_2877; carbamoyl-phosphate synthase small subunit: Tery_2310.
3) Carbamoyl phosphate <=> L-Citrulline. Carbamoyl phosphate + L-Ornithine <=> Orthophosphate + L-Citrulline (R01398, EC 2.1.3.3). Catalysed by ornithine carbamoyltransferase: Tery_1323.
4) L-Citrulline <=> N-(L-Arginino)succinate. ATP + L-Citrulline + L-Aspartate <=> AMP + Diphosphate + N-(L-Arginino)succinate (R01954, EC 6.3.4.5). Catalysed by argininosuccinate synthase: Tery_0882.
5) N-(L-Arginino)succinate <=> L-Arginine. N-(L-Arginino)succinate <=> Fumarate + L-Arginine (R01086, EC 4.3.2.1). Catalysed by argininosuccinate lyase: Tery_0740.
6) L-Arginine <=> CO2 + Ammonia. L-Arginine + 2 H2O <=> L-Ornithine + CO2 + 2 Ammonia (R13308, EC 3.5.3.27). Catalysed by arginine dihydrolase / ornithine cyclodeaminase: Tery_4659.

Ornithine biosynthesis, glutamate => ornithine (module M00028, complete in this genome):
1) L-Glutamate <=> N-Acetyl-L-glutamate. Acetyl-CoA + L-Glutamate <=> CoA + N-Acetyl-L-glutamate (R00259, EC 2.3.1.1). Catalysed by amino-acid N-acetyltransferase: Tery_3873; glutamate N-acetyltransferase / amino-acid N-acetyltransferase: Tery_0043.
2) N-Acetyl-L-glutamate <=> N-Acetyl-L-glutamate 5-phosphate. ATP + N-Acetyl-L-glutamate <=> ADP + N-Acetyl-L-glutamate 5-phosphate (R02649, EC 2.7.2.8). Catalysed by acetylglutamate kinase: Tery_1153.
3) N-Acetyl-L-glutamate 5-phosphate <=> N-Acetyl-L-glutamate 5-semialdehyde. N-Acetyl-L-glutamate 5-semialdehyde + Orthophosphate + NADP+ <=> N-Acetyl-L-glutamate 5-phosphate + NADPH + H+ (R03443, EC 1.2.1.38). Catalysed by N-acetyl-gamma-glutamyl-phosphate reductase: Tery_2788.
4) N-Acetyl-L-glutamate 5-semialdehyde <=> N-Acetylornithine. N-Acetylornithine + 2-Oxoglutarate <=> N-Acetyl-L-glutamate 5-semialdehyde + L-Glutamate (R02283, EC 2.6.1.11). Catalysed by acetylornithine/N-succinyldiaminopimelate aminotransferase: Tery_2649.
5) N-Acetylornithine <=> L-Ornithine. N-Acetylornithine + L-Glutamate <=> L-Ornithine + N-Acetyl-L-glutamate (R02282, EC 2.3.1.35). Catalysed by glutamate N-acetyltransferase / amino-acid N-acetyltransferase: Tery_0043.

Guanine ribonucleotide biosynthesis, IMP => GDP,GTP (module M00050, complete in this genome):
1) IMP <=> Xanthosine 5'-phosphate. IMP + NAD+ + H2O <=> Xanthosine 5'-phosphate + NADH + H+ (R01130, EC 1.1.1.205). Catalysed by IMP dehydrogenase: Tery_3306.
2) Xanthosine 5'-phosphate <=> GMP. ATP + Xanthosine 5'-phosphate + Ammonia <=> AMP + Diphosphate + GMP (R01230, EC 6.3.5.2). Catalysed by GMP synthase (glutamine-hydrolysing): Tery_0907. Alternatively: ATP + Xanthosine 5'-phosphate + L-Glutamine + H2O <=> AMP + Diphosphate + GMP + L-Glutamate (R01231, EC 6.3.5.2). Catalysed by GMP synthase (glutamine-hydrolysing): Tery_0907.
3) GMP <=> GDP. ATP + GMP <=> ADP + GDP (R00332, EC 2.7.4.8). Catalysed by guanylate kinase: Tery_2834.
4) GDP <=> GTP. ATP + GDP <=> ADP + GTP (R00330, EC 2.7.4.6). Catalysed by nucleoside-diphosphate kinase: Tery_1141.

Pyrimidine ribonucleotide biosynthesis, UMP => UDP/UTP,CDP/CTP (module M00052, complete in this genome):
1) UMP <=> UDP. ATP + UMP <=> ADP + UDP (R00158, EC 2.7.4.22). Catalysed by uridylate kinase: Tery_3779.
2) UDP <=> UTP. ATP + UDP <=> ADP + UTP (R00156, EC 2.7.4.6). Catalysed by nucleoside-diphosphate kinase: Tery_1141.
3) UTP <=> CTP. ATP + UTP + Ammonia <=> ADP + Orthophosphate + CTP (R00571, EC 6.3.4.2). Catalysed by CTP synthase: Tery_2872. Alternatively: ATP + UTP + L-Glutamine + H2O <=> ADP + Orthophosphate + CTP + L-Glutamate (R00573, EC 6.3.4.2). Catalysed by CTP synthase: Tery_2872.
4) CTP <=> CDP. ATP + CDP <=> ADP + CTP (R00570, EC 2.7.4.6). Catalysed by nucleoside-diphosphate kinase: Tery_1141.

NAD biosynthesis, aspartate => quinolinate => NAD (module M00115, complete in this genome):
1) L-Aspartate <=> Iminoaspartate. L-Aspartate + Oxygen <=> Iminoaspartate + Hydrogen peroxide (R00481, EC 1.4.3.16). Catalysed by L-aspartate oxidase: Tery_2445.
2) Iminoaspartate <=> Quinolinate. Quinolinate + 2 H2O + Orthophosphate <=> Iminoaspartate + Glycerone phosphate (R04292, EC 2.5.1.72). Catalysed by quinolinate synthase: Tery_2446.
3) Quinolinate <=> Nicotinate D-ribonucleotide. Nicotinate D-ribonucleotide + Diphosphate + CO2 <=> Quinolinate + 5-Phospho-alpha-D-ribose 1-diphosphate (R03348, EC 2.4.2.19). Catalysed by nicotinate-nucleotide pyrophosphorylase (carboxylating): Tery_4352.
4) Nicotinate D-ribonucleotide <=> Deamino-NAD+. ATP + Nicotinate D-ribonucleotide <=> Diphosphate + Deamino-NAD+ (R03005, EC 2.7.7.18). Catalysed by nicotinate-nucleotide adenylyltransferase: Tery_0319.
5) Deamino-NAD+ <=> NAD+. ATP + Deamino-NAD+ + L-Glutamine + H2O <=> AMP + Diphosphate + NAD+ + L-Glutamate (R00257, EC 6.3.5.1). Catalysed by NAD+ synthase (glutamine-hydrolysing): Tery_1984.

Molybdenum cofactor biosynthesis, GTP => molybdenum cofactor (module M00880, complete in this genome):
1) GTP <=> (8S)-3',8-Cyclo-7,8-dihydroguanosine 5'-triphosphate. GTP + S-Adenosyl-L-methionine + Reduced acceptor <=> (8S)-3',8-Cyclo-7,8-dihydroguanosine 5'-triphosphate + 5'-Deoxyadenosine + L-Methionine + Acceptor (R09394, EC 4.1.99.22). Catalysed by GTP 3',8-cyclase: Tery_0308.
2) (8S)-3',8-Cyclo-7,8-dihydroguanosine 5'-triphosphate <=> Precursor Z. (8S)-3',8-Cyclo-7,8-dihydroguanosine 5'-triphosphate + H2O <=> Precursor Z + Diphosphate (R11372, EC 4.6.1.17). Catalysed by cyclic pyranopterin monophosphate synthase: Tery_2714.
3) Precursor Z <=> Molybdopterin. Precursor Z + 2 Thiocarboxy-[sulfur-carrier protein] <=> Molybdopterin + 2 Sulfur-carrier protein (R09395, EC 2.8.1.12). Catalysed by molybdopterin synthase catalytic subunit: Tery_4369.
4) Molybdopterin <=> Adenylated molybdopterin. ATP + Molybdopterin <=> Diphosphate + Adenylated molybdopterin (R09726, EC 2.7.7.75). Catalysed by molybdopterin adenylyltransferase: Tery_2407.
5) Adenylated molybdopterin <=> Molybdoenzyme molybdenum cofactor. Adenylated molybdopterin + Molybdate <=> Molybdoenzyme molybdenum cofactor + AMP + H2O (R09735, EC 2.10.1.1). Catalysed by molybdopterin molybdotransferase: Tery_0767.

Biotin biosynthesis, BioU pathway, pimeloyl-ACP/CoA => biotin (module M00950, complete in this genome):
1) Pimeloyl-[acyl-carrier protein] <=> 8-Amino-7-oxononanoate. Pimeloyl-[acyl-carrier protein] + L-Alanine <=> 8-Amino-7-oxononanoate + Acyl-carrier protein + CO2 (R10124, EC 2.3.1.47). Catalysed by 8-amino-7-oxononanoate synthase: Tery_0352.
2) New starting compound: Pimeloyl-CoA <=> 8-Amino-7-oxononanoate. Pimeloyl-CoA + L-Alanine <=> 8-Amino-7-oxononanoate + CoA + CO2 (R03210, EC 2.3.1.47). Catalysed by 8-amino-7-oxononanoate synthase: Tery_0352.
3) 8-Amino-7-oxononanoate <=> 8-Amino-7-(carboxyamino)nonanoate. 8-Amino-7-oxononanoate + Protein lysine + CO2 <=> 8-Amino-7-(carboxyamino)nonanoate + [Protein]-(S)-2-amino-6-oxohexanoate (R12935, EC 2.6.1.121). Catalysed by 8-amino-7-oxononanoate carboxylating dehydrogenase: Tery_2576.
4) 8-Amino-7-(carboxyamino)nonanoate <=> Dethiobiotin. 8-Amino-7-(carboxyamino)nonanoate + ATP <=> Dethiobiotin + ADP + Orthophosphate (R12934, EC 6.3.3.3). Catalysed by dethiobiotin synthetase: Tery_1842.
5) Dethiobiotin <=> Biotin. Dethiobiotin + Sulfur donor + 2 S-Adenosyl-L-methionine + 2 e- + 2 H+ <=> Biotin + 2 L-Methionine + 2 5'-Deoxyadenosine (R01078, EC 2.8.1.6). Catalysed by biotin synthase: Tery_3533.

GDP-D-Rha4N biosynthesis, Fru-6P => GDP-D-Rha4N (module M01006, complete in this genome):
1) D-Fructose 6-phosphate <=> D-Mannose 6-phosphate. D-Mannose 6-phosphate <=> D-Fructose 6-phosphate (R00772, EC 5.3.1.8). Catalysed by mannose-6-phosphate isomerase: Tery_0468, Tery_0471, Tery_4760.
2) D-Mannose 6-phosphate <=> D-Mannose 1-phosphate (R01818, EC 5.4.2.8). Catalysed by mannose-1-phosphate guanylyltransferase / phosphomannomutase: Tery_3188.
3) D-Mannose 1-phosphate <=> GDP-mannose. GTP + D-Mannose 1-phosphate <=> Diphosphate + GDP-mannose (R00885, EC 2.7.7.13). Catalysed by mannose-1-phosphate guanylyltransferase: Tery_1143; mannose-1-phosphate guanylyltransferase: Tery_1856; mannose-1-phosphate guanylyltransferase / phosphomannomutase: Tery_3188.
4) GDP-mannose <=> GDP-4-dehydro-6-deoxy-D-mannose. GDP-mannose <=> GDP-4-dehydro-6-deoxy-D-mannose + H2O (R00888, EC 4.2.1.47). Catalysed by GDPmannose 4,6-dehydratase: Tery_0490, Tery_2945.
5) GDP-4-dehydro-6-deoxy-D-mannose <=> GDP-4-amino-4,6-dideoxy-alpha-D-mannose. GDP-4-amino-4,6-dideoxy-alpha-D-mannose + 2-Oxoglutarate <=> GDP-4-dehydro-6-deoxy-D-mannose + L-Glutamate (R10460, EC 2.6.1.102). Catalysed by perosamine synthetase: Tery_4955.

Adenine ribonucleotide biosynthesis, IMP => ADP,ATP (module M00049, complete in this genome):
1) IMP <=> N6-(1,2-Dicarboxyethyl)-AMP. GTP + IMP + L-Aspartate <=> GDP + Orthophosphate + N6-(1,2-Dicarboxyethyl)-AMP (R01135, EC 6.3.4.4). Catalysed by adenylosuccinate synthase: Tery_3282.
2) N6-(1,2-Dicarboxyethyl)-AMP <=> AMP. N6-(1,2-Dicarboxyethyl)-AMP <=> Fumarate + AMP (R01083, EC 4.3.2.2). Catalysed by adenylosuccinate lyase: Tery_4169.
3) AMP <=> ADP. ATP + AMP <=> 2 ADP (R00127, EC 2.7.4.3). Catalysed by adenylate kinase: Tery_2993.
4) ADP <=> ATP. ATP + NDP <=> ADP + Nucleoside triphosphate (R00331, EC 2.7.4.6). Catalysed by nucleoside-diphosphate kinase: Tery_1141.

Polyamine biosynthesis, arginine => agmatine => putrescine => spermidine (module M00133, complete in this genome):
1) L-Arginine <=> Agmatine. L-Arginine <=> Agmatine + CO2 (R00566, EC 4.1.1.19). Catalysed by arginine decarboxylase: Tery_1142, Tery_1369.
2) Agmatine <=> Putrescine. Agmatine + H2O <=> Putrescine + Urea (R01157, EC 3.5.3.11). Catalysed by agmatinase: Tery_3780.
3) New starting compound: S-Adenosyl-L-methionine <=> S-Adenosylmethioninamine. S-Adenosyl-L-methionine + H+ <=> S-Adenosylmethioninamine + CO2 (R00178, EC 4.1.1.50). Catalysed by S-adenosylmethionine decarboxylase: Tery_2096.
4) S-Adenosylmethioninamine + Putrescine <=> Spermidine. S-Adenosylmethioninamine + Putrescine <=> 5'-Methylthioadenosine + Spermidine (R01920, EC 2.5.1.16). Catalysed by spermidine synthase: Tery_0248, Tery_0886.

Assimilatory sulfate reduction, sulfate => H2S (module M00176, complete in this genome):
1) Sulfate <=> Adenylyl sulfate. ATP + Sulfate <=> Diphosphate + Adenylyl sulfate (R00529, EC 2.7.7.4). Catalysed by sulfate adenylyltransferase: Tery_2625.
2) Adenylyl sulfate <=> 3'-Phosphoadenylyl sulfate. ATP + Adenylyl sulfate <=> ADP + 3'-Phosphoadenylyl sulfate (R00509, EC 2.7.1.25). Catalysed by adenylylsulfate kinase: Tery_1923, Tery_3968.
3) 3'-Phosphoadenylyl sulfate <=> Sulfite. Thioredoxin + 3'-Phosphoadenylyl sulfate <=> Thioredoxin disulfide + Sulfite + Adenosine 3',5'-bisphosphate (R02021, EC 1.8.4.8). Catalysed by phosphoadenosine phosphosulfate reductase: Tery_2837.
4) Sulfite <=> Hydrogen sulfide. Hydrogen sulfide + 6 Oxidized ferredoxin + 3 H2O <=> Sulfite + 6 Reduced ferredoxin + 6 H+ (R00859, EC 1.8.7.1). Catalysed by sulfite reductase (ferredoxin): Tery_3544.

Glycine cleavage system (module M00621, complete in this genome):
1) Glycine + Lipoylprotein <=> [Protein]-S8-aminomethyldihydrolipoyllysine + CO2 (R03425, EC 1.4.4.2). Catalysed by glycine cleavage system P protein (glycine dehydrogenase): Tery_5031.
2) [Protein]-S8-aminomethyldihydrolipoyllysine + Tetrahydrofolate <=> Dihydrolipoylprotein + 5,10-Methylenetetrahydrofolate + Ammonia (R04125, EC 2.1.2.10). Catalysed by glycine cleavage system T protein (aminomethyltransferase): Tery_2041.
3) Dihydrolipoylprotein <=> Lipoylprotein. Dihydrolipoylprotein + NAD+ <=> Lipoylprotein + NADH + H+ (R03815, EC 1.8.1.4). Catalysed by dihydrolipoyl dehydrogenase: Tery_3171.
4) From the substrate of step 2: Glycine + Tetrahydrofolate <=> Ammonia + 5,10-Methylenetetrahydrofolate. Glycine + Tetrahydrofolate + NAD+ <=> 5,10-Methylenetetrahydrofolate + Ammonia + CO2 + NADH + H+ (R01221, EC 1.4.1.27). Catalysed by glycine cleavage system P protein (glycine dehydrogenase): Tery_5031; dihydrolipoyl dehydrogenase: Tery_3171; glycine cleavage system T protein (aminomethyltransferase): Tery_2041; glycine cleavage system H protein: Tery_5032.

Leucine biosynthesis, 2-oxoisovalerate => 2-oxoisocaproate (module M00432, complete in this genome):
1) 3-Methyl-2-oxobutanoic acid + Acetyl-CoA <=> alpha-Isopropylmalate. alpha-Isopropylmalate + CoA <=> Acetyl-CoA + 3-Methyl-2-oxobutanoic acid + H2O (R01213, EC 2.3.3.13). Catalysed by 2-isopropylmalate synthase: Tery_0286, Tery_2253, Tery_3757.
2) alpha-Isopropylmalate => (2R,3S)-3-Isopropylmalate. alpha-Isopropylmalate <=> 2-Isopropylmaleate + H2O (R03968, EC 4.2.1.33). Catalysed by 3-isopropylmalate/(R)-2-methylmalate dehydratase large subunit: Tery_2728; 3-isopropylmalate/(R)-2-methylmalate dehydratase small subunit: Tery_1041. Then: (2R,3S)-3-Isopropylmalate <=> 2-Isopropylmaleate + H2O (R04001, EC 4.2.1.33). Catalysed by 3-isopropylmalate/(R)-2-methylmalate dehydratase large subunit: Tery_2728; 3-isopropylmalate/(R)-2-methylmalate dehydratase small subunit: Tery_1041.
3) (2R,3S)-3-Isopropylmalate <=> 4-Methyl-2-oxopentanoate. (2R,3S)-3-Isopropylmalate + NAD+ <=> (2S)-2-Isopropyl-3-oxosuccinate + NADH + H+ (R04426, EC 1.1.1.85). Catalysed by 3-isopropylmalate dehydrogenase: Tery_4403. Then: 4-Methyl-2-oxopentanoate + CO2 <=> (2S)-2-Isopropyl-3-oxosuccinate (R01652). Non-enzymatic.

dTDP-L-Rha biosynthesis, Glc-1P => dTDP-L-Rha (module M00793, complete in this genome):
1) D-Glucose 1-phosphate <=> dTDP-glucose. dTTP + D-Glucose 1-phosphate <=> Diphosphate + dTDP-glucose (R02328, EC 2.7.7.24). Catalysed by glucose-1-phosphate thymidylyltransferase: Tery_1537.
2) dTDP-glucose <=> dTDP-4-oxo-6-deoxy-D-glucose. dTDP-glucose <=> dTDP-4-oxo-6-deoxy-D-glucose + H2O (R06513, EC 4.2.1.46). Catalysed by dTDP-glucose 4,6-dehydratase: Tery_0957.
3) dTDP-4-oxo-6-deoxy-D-glucose <=> dTDP-4-dehydro-beta-L-rhamnose (R06514, EC 5.1.3.13). Catalysed by dTDP-4-dehydrorhamnose 3,5-epimerase: Tery_1346.
4) dTDP-4-dehydro-beta-L-rhamnose <=> dTDP-L-rhamnose. dTDP-L-rhamnose + NADP+ <=> dTDP-4-dehydro-beta-L-rhamnose + NADPH + H+ (R02777, EC 1.1.1.133). Catalysed by dTDP-4-dehydrorhamnose reductase: Tery_1344.

Glycogen biosynthesis, glucose-1P => glycogen/starch (module M00854, complete in this genome):
1) D-Glucose 1-phosphate <=> UDP-glucose. UTP + D-Glucose 1-phosphate <=> Diphosphate + UDP-glucose (R00289, EC 2.7.7.9). Catalysed by UTP--glucose-1-phosphate uridylyltransferase: Tery_2112; UTP---glucose-1-phosphate uridylyltransferase: Tery_1143.
2) UDP-glucose <=> Amylose. Reaction R00292. No gene is listed for this step.
3) From the substrate of step 1: D-Glucose 1-phosphate <=> ADP-glucose. ATP + D-Glucose 1-phosphate <=> Diphosphate + ADP-glucose (R00948, EC 2.7.7.27). Catalysed by glucose-1-phosphate adenylyltransferase: Tery_4395.
4) ADP-glucose <=> Amylose. ADP-glucose + Amylose <=> ADP + Amylose (R02421, EC 2.4.1.21). Catalysed by starch synthase: Tery_2147.
5) Amylose <=> Starch (R02110, EC 2.4.1.18). Catalysed by 1,4-alpha-glucan branching enzyme: Tery_1837; 1,4-alpha-glucan branching enzyme: Tery_0045.

Lipoic acid biosynthesis, plants and bacteria, octanoyl-ACP => dihydrolipoyl-E2/H (module M00881, complete in this genome):
1) Octanoyl-[acp] <=> [Lipoyl-carrier protein E2]-N6-octanoyl-L-lysine. Octanoyl-[acp] + Lipoyl-carrier protein E2 <=> [Lipoyl-carrier protein E2]-N6-octanoyl-L-lysine + Acyl-carrier protein (R12427, EC 2.3.1.181). Catalysed by lipoyl(octanoyl) transferase: Tery_3184.
2) [Lipoyl-carrier protein E2]-N6-octanoyl-L-lysine <=> Enzyme N6-(dihydrolipoyl)lysine. [Lipoyl-carrier protein E2]-N6-octanoyl-L-lysine + [Fe-S] cluster scaffold protein carrying a [4Fe-4S]2+ cluster + 2 S-Adenosyl-L-methionine + 2 Reduced [2Fe-2S] ferredoxin + 8 H+ <=> Enzyme N6-(dihydrolipoyl)lysine + [Fe-S] cluster scaffold protein + 2 Hydrogen sulfide + 4 Fe2+ + 2 L-Methionine + 2 5'-Deoxyadenosine + 2 Oxidized [2Fe-2S] ferredoxin (R12423, EC 2.8.1.8). Catalysed by lipoyl synthase: Tery_1957, Tery_3493.
3) From the substrate of step 1: Octanoyl-[acp] <=> [Glycine cleavage system H]-N6-octanoyl-L-lysine. Octanoyl-[acp] + Glycine cleavage system H <=> [Glycine cleavage system H]-N6-octanoyl-L-lysine + Acyl-carrier protein (R12428, EC 2.3.1.181). Catalysed by lipoyl(octanoyl) transferase: Tery_3184.
